One subsystem of YT_bin_42_pep (JianfengLiu1/Biohydrogen_GEMs_iMeta), a genome-scale metabolic model of an organism or community that the file does not name: 11 reactions and 9 genes.
The model file names no subsystems; reactions are grouped by the subsystem or pathway that their identifiers have in BiGG, VMH, KEGG or MetaCyc, so a group may be only a fragment of its pathway.

1. Aspartate carbamoyltransferase, EC 2.1.3.2
   L-Aspartate + Carbamoyl phosphate -> N-Carbamoyl-L-aspartate + H+ + Phosphate  (cytosol)
   Genes: YT_bin_42_GM001413

2. Dihydroorotase, EC 3.5.2.3
   (S)-Dihydroorotate + H2O <-> N-Carbamoyl-L-aspartate + H+  (cytosol)
   Genes: YT_bin_42_GM001413

3. CTP synthase (glutamine), EC 6.3.4.2
   ATP + L-Glutamine + H2O + UTP -> ADP + CTP + L-Glutamate + 2 H+ + Phosphate  (cytosol)
   Genes: YT_bin_42_GM001032

4. Dihydroorotic acid (menaquinone-8)
   (S)-Dihydroorotate + Menaquinone 8 -> Menaquinol 8 + Orotate  (cytosol)
   Genes: YT_bin_42_GM001410

5. Orotate phosphoribosyltransferase, EC 2.4.2.10
   Orotidine 5'-phosphate + Diphosphate <-> Orotate + 5-Phospho-alpha-D-ribose 1-diphosphate  (cytosol)
   Genes: YT_bin_42_GM001412

6. Dihydoorotic acid dehydrogenase  irreversible, EC 1.3.99.11
   (S)-Dihydroorotate + O2 -> Hydrogen peroxide + Orotate  (cytosol)
   Genes: YT_bin_42_GM001411

7. GMP synthase, EC 6.3.5.2
   ATP + Ammonium + Xanthosine 5'-phosphate -> AMP + GMP + 2 H+ + Diphosphate  (cytosol)
   Genes: YT_bin_42_GM000153

8. Guanylate kinase  GMPdATP, EC 2.7.4.8
   DATP + GMP <-> DADP + GDP  (cytosol)
   Genes: YT_bin_42_GM001280

9. GMP synthase, EC 6.3.5.2
   ATP + L-Glutamine + H2O + Xanthosine 5'-phosphate -> AMP + L-Glutamate + GMP + 2 H+ + Diphosphate  (cytosol)
   Genes: YT_bin_42_GM000153

10. Orotidine-5'-phosphate decarboxylase, EC 4.1.1.23
   H+ + Orotidine 5'-phosphate -> CO2 + UMP  (cytosol)
   Genes: YT_bin_42_GM001412

11. YUMP synthetase
   Alpha-D-Ribose 5-phosphate + Uracil <-> H2O + Pseudouridine 5 phosphate  (cytosol)
   Genes: YT_bin_42_GM000575 or YT_bin_42_GM000710

Subsystem: Purine and Pyrimidine Biosynthesis